Fatty acid synthesis in Streptococcus sanguinis SK72
Subsystem of AGORA2 Streptococcus sanguinis SK72, a genome-scale metabolic model of Streptococcus sanguinis SK72, version 2.01. It holds 105 reactions and 5 genes.

reaction | equation | compartment | EC | gene rule | PMID
3OAS10M11: 10-methyl-undecanoyl-ACPmalonyl-[acyl-carrier-protein] C-acyltransferase (decarboxylating) | 10-methyl-undecanoyl-ACP + H+ + Malonyl-[acyl-carrier protein] => 12-methyl-3-oxo-tridecanoyl-ACP + acyl carrier protein + CO2 | cytosol | 2.3.1.41 | HMPREF9381_RS02915 and HMPREF9381_RS02890 | -
3OAR12M13: 12-methyl-3-oxo-tridecanoyl-ACPNADP+ oxidoreductase | 12-methyl-3-oxo-tridecanoyl-ACP + H+ + NADPH <=> 12-methyl-3-hydroxy-tridecanoyl-ACP + NADP+ | cytosol | 1.1.1.100 | HMPREF9381_RS02910 | -
3OAS12M13: 12-methyl-tridecanoyl-ACPmalonyl-[acyl-carrier-protein] C-acyltransferase (decarboxylating) | 12-methyl-tridecanoyl-ACP + H+ + Malonyl-[acyl-carrier protein] => 14-methyl-3-oxo-pentadecanoyl-ACP + acyl carrier protein + CO2 | cytosol | 2.3.1.41 | HMPREF9381_RS02915 and HMPREF9381_RS02890 | -
3OAR14M15: 14-methyl-3-oxo-pentadecanoyl-ACPNADP+ oxidoreductase | 14-methyl-3-oxo-pentadecanoyl-ACP + H+ + NADPH <=> 14-methyl-3-hydroxy-pentadecanoyl-ACP + NADP+ | cytosol | 1.1.1.100 | HMPREF9381_RS02910 | -
3OAS2M3: 2-methylpropionyl-ACPmalonyl-[acyl-carrier-protein] C-acyltransferase (decarboxylating) | 2-methylpropionyl-ACP,isobutyryl-ACP + H+ + Malonyl-[acyl-carrier protein] => 4-methyl-3-oxo-pentanoyl-ACP + acyl carrier protein + CO2 | cytosol | 2.3.1.41 | HMPREF9381_RS02890 and HMPREF9381_RS02915 | -
3OAR4M5: 4-methyl-3-oxo-pentanoyl-ACPNADP+ oxidoreductase | 4-methyl-3-oxo-pentanoyl-ACP + H+ + NADPH <=> 4-methyl-3-hydroxy-pentanoyl-ACP + NADP+ | cytosol | 1.1.1.100 | HMPREF9381_RS02910 | -
3OAS3M4: 3-methylbutanoyl-ACPmalonyl-[acyl-carrier-protein] C-acyltransferase (decarboxylating) | 3-methylbutanoyl-ACP,isovaleryl-ACP + H+ + Malonyl-[acyl-carrier protein] => 5-methyl-3-oxo-hexanoyl-ACP + acyl carrier protein + CO2 | cytosol | 2.3.1.41 | HMPREF9381_RS02915 and HMPREF9381_RS02890 | -
3OAR5M6: 5-methyl-3-oxo-hexanoyl-ACPNADP+ oxidoreductase | 5-methyl-3-oxo-hexanoyl-ACP + H+ + NADPH <=> 5-methyl-3-hydroxy-hexanoyl-ACP + NADP+ | cytosol | 1.1.1.100 | HMPREF9381_RS02910 | -
3HAD5M6: 5-methyl-3-hydroxy-hexanoyl-ACP hydro-lyase | 5-methyl-3-hydroxy-hexanoyl-ACP => 5-methyl-trans-hex-2-enoyl-ACP + H2O | cytosol | 4.2.1.59 | - | -
EAR5M6: 5mthex2eACP[c][e]:nad[c]P+ oxidoreductase (A-specific) | 5-methyl-trans-hex-2-enoyl-ACP + H+ + NADPH => 5-methyl-hexanoyl-ACP + NADP+ | cytosol | 1.3.1.10 | - | -
3OAS5M6: 5-methyl-hexanoyl-ACPmalonyl-[acyl-carrier-protein] C-acyltransferase (decarboxylating) | 5-methyl-hexanoyl-ACP + H+ + Malonyl-[acyl-carrier protein] => 7-methyl-3-oxo-octanoyl-ACP + acyl carrier protein + CO2 | cytosol | 2.3.1.41 | HMPREF9381_RS02915 and HMPREF9381_RS02890 | -
3OAR7M8: 7-methyl-3-oxo-octanoyl-ACPNADP+ oxidoreductase | 7-methyl-3-oxo-octanoyl-ACP + H+ + NADPH <=> 7-methyl-3-hydroxy-octanoyl-ACP + NADP+ | cytosol | 1.1.1.100 | HMPREF9381_RS02910 | -
3HAD7M8: 7-methyl-3-hydroxy-octanoyl-ACP hydro-lyase | 7-methyl-3-hydroxy-octanoyl-ACP => 7-methyl-trans-oct-2-enoyl-ACP + H2O | cytosol | 4.2.1.59 | - | -
EAR7M8: 7mtoct2eACP[c][e]:nad[c]P+ oxidoreductase (A-specific) | 7-methyl-trans-oct-2-enoyl-ACP + H+ + NADPH => 7-methyl-octanoyl-ACP + NADP+ | cytosol | 1.3.1.10 | - | -
3OAS7M8: 7-methyl-octanoyl-ACPmalonyl-[acyl-carrier-protein] C-acyltransferase (decarboxylating) | 7-methyl-octanoyl-ACP + H+ + Malonyl-[acyl-carrier protein] => 9-methyl-3-oxo-decanoyl-ACP + acyl carrier protein + CO2 | cytosol | 2.3.1.41 | HMPREF9381_RS02915 and HMPREF9381_RS02890 | -
3OAR9M10: 9-methyl-3-oxo-decanoyl-ACPNADP+ oxidoreductase | 9-methyl-3-oxo-decanoyl-ACP + H+ + NADPH <=> 9-methyl-3-hydroxy-decanoyl-ACP + NADP+ | cytosol | 1.1.1.100 | HMPREF9381_RS02910 | -
3HAD9M10: 9-methyl-3-hydroxy-decanoyl-ACP hydro-lyase | 9-methyl-3-hydroxy-decanoyl-ACP => 9-methyl-trans-dec-2-enoyl-ACP + H2O | cytosol | 4.2.1.59 | - | -
EAR9M10: 9mtdec2eACP[c][e]:nad[c]P+ oxidoreductase (A-specific | 9-methyl-trans-dec-2-enoyl-ACP + H+ + NADPH => 9-methyl-decanoyl-ACP + NADP+ | cytosol | 1.3.1.10 | - | -
3OAS9M10: 9-methyl-decanoyl-ACPmalonyl-[acyl-carrier-protein] C-acyltransferase (decarboxylating) | 9-methyl-decanoyl-ACP + H+ + Malonyl-[acyl-carrier protein] => 11-methyl-3-oxo-dodecanoyl-ACP + acyl carrier protein + CO2 | cytosol | 2.3.1.41 | HMPREF9381_RS02915 and HMPREF9381_RS02890 | -
3OAR11M12: 11-methyl-3-oxo-dodecanoyl-ACPNADP+ oxidoreductase | 11-methyl-3-oxo-dodecanoyl-ACP + H+ + NADPH <=> 11-methyl-3-hydroxy-dodecanoyl-ACP + NADP+ | cytosol | 1.1.1.100 | HMPREF9381_RS02910 | -
3HAD11M12: 11-methyl-3-hydroxy-dodecanoyl-ACP hydro-lyase | 11-methyl-3-hydroxy-dodecanoyl-ACP => 11-methyl-trans-dodec-2-enoyl-ACP + H2O | cytosol | 4.2.1.59 | - | -
EAR11M12: 11mtddec2eACP[c][e]:nad[c]P+ oxidoreductase (A-specific) | 11-methyl-trans-dodec-2-enoyl-ACP + H+ + NADPH => 11-methyl-dodecanoyl-ACP + NADP+ | cytosol | 1.3.1.10 | - | -
3OAS11M12: 11-methyl-dodecanoyl-ACPmalonyl-[acyl-carrier-protein] C-acyltransferase (decarboxylating) | 11-methyl-dodecanoyl-ACP + H+ + Malonyl-[acyl-carrier protein] => 13-methyl-3-oxo-tetra-decanoyl-ACP + acyl carrier protein + CO2 | cytosol | 2.3.1.41 | HMPREF9381_RS02915 and HMPREF9381_RS02890 | -
3OAR13M14: 13-methyl-3-oxo-tetra-decanoyl-ACPNADP+ oxidoreductase | 13-methyl-3-oxo-tetra-decanoyl-ACP + H+ + NADPH <=> 13-methyl-3-hydroxy-tetra-decanoyl-ACP + NADP+ | cytosol | 1.1.1.100 | HMPREF9381_RS02910 | -
3HAD13M14: 13-methyl-3-hydroxy-tetra-decanoyl-ACP hydro-lyase | 13-methyl-3-hydroxy-tetra-decanoyl-ACP => 13-methyl-trans-tetra-dec-2-enoyl-ACP + H2O | cytosol | 4.2.1.59 | - | -
EAR13M14: 13mtmrs2eACP[c][e]:nad[c]P+ oxidoreductase (A-specific) | 13-methyl-trans-tetra-dec-2-enoyl-ACP + H+ + NADPH => 13-methyl-tetra-decanoyl-ACP + NADP+ | cytosol | 1.3.1.10 | - | -
3OAS13M14: 13-methyl-tetra-decanoyl-ACPmalonyl-[acyl-carrier-protein] C-acyltransferase (decarboxylating) | 13-methyl-tetra-decanoyl-ACP + H+ + Malonyl-[acyl-carrier protein] => 15-methyl-3-oxo-hexa-decanoyl-ACP + acyl carrier protein + CO2 | cytosol | 2.3.1.41 | HMPREF9381_RS02890 and HMPREF9381_RS02915 | -
3OAR15M16: 15-methyl-3-oxo-hexa-decanoyl-ACPNADP+ oxidoreductase | 15-methyl-3-oxo-hexa-decanoyl-ACP + H+ + NADPH <=> 15-methyl-3-hydroxy-hexa-decanoyl-ACP + NADP+ | cytosol | 1.1.1.100 | HMPREF9381_RS02910 | -
3HAD15M16: 15-methyl-3-hydroxy-hexa-decanoyl-ACP hydro-lyase | 15-methyl-3-hydroxy-hexa-decanoyl-ACP => 15-methyl-trans-hexa-dec-2-enoyl-ACP + H2O | cytosol | 4.2.1.59 | - | -
EAR15M16: 15mtpalm2eACP[c][e]:nad[c]P+ oxidoreductase (A-specific) | 15-methyl-trans-hexa-dec-2-enoyl-ACP + H+ + NADPH => 15-methyl-hexa-decanoyl-ACP + NADP+ | cytosol | 1.3.1.10 | - | -
3OAS4M3O6: 4-methyl-3-oxo-hexanoyl-ACPmalonyl-[acyl-carrier-protein] C-acyltransferase (decarboxylating) | 2-methylbutanoyl-ACP,2-methylbutyryl-ACP + H+ + Malonyl-[acyl-carrier protein] => 4-methyl-3-oxo-hexanoyl-ACP + acyl carrier protein + CO2 | cytosol | 2.3.1.41 | HMPREF9381_RS02890 and HMPREF9381_RS02915 | -
3OAR4M6: 4-methyl-3-oxo-hexanoyl-ACPNADP+ oxidoreductase | 4-methyl-3-oxo-hexanoyl-ACP + H+ + NADPH <=> 4-methyl-3-hydroxy-hexanoyl-ACP + NADP+ | cytosol | 1.1.1.100 | HMPREF9381_RS02910 | -
3HAD4M6: 4-methyl-3-hydroxy-hexanoyl-ACP hydro-lyase | 4-methyl-3-hydroxy-hexanoyl-ACP => 4-methyl-trans-hex-2-enoyl-ACP + H2O | cytosol | 4.2.1.59 | - | -
EAR4M6: 4mthex2eACP[c][e]:nad[c]P+ oxidoreductase (A-specific) | 4-methyl-trans-hex-2-enoyl-ACP + H+ + NADPH => 4-methyl-hexanoyl-ACP + NADP+ | cytosol | 1.3.1.10 | - | -
3OAS4M6: 4-methyl-hexanoyl-ACPmalonyl-[acyl-carrier-protein] C-acyltransferase (decarboxylating) | 4-methyl-hexanoyl-ACP + H+ + Malonyl-[acyl-carrier protein] => 6-methyl-3-oxo-octanoyl-ACP + acyl carrier protein + CO2 | cytosol | 2.3.1.41 | HMPREF9381_RS02890 and HMPREF9381_RS02915 | -
3OAR6M8: 6-methyl-3-oxo-octanoyl-ACPNADP+ oxidoreductase | 6-methyl-3-oxo-octanoyl-ACP + H+ + NADPH <=> 6-methyl-3-hydroxy-octanoyl-ACP + NADP+ | cytosol | 1.1.1.100 | HMPREF9381_RS02910 | -
3HAD6M8: 6-methyl-3-hydroxy-octanoyl-ACP hydro-lyase | 6-methyl-3-hydroxy-octanoyl-ACP => 6-methyl-trans-oct-2-enoyl-ACP + H2O | cytosol | 4.2.1.59 | - | -
EAR6M8: 6mtoct2eACP[c][e]:nad[c]P+ oxidoreductase (A-specific) | 6-methyl-trans-oct-2-enoyl-ACP + H+ + NADPH => 6-methyl-octanoyl-ACP + NADP+ | cytosol | 1.3.1.10 | - | -
3OAS6M8: 6-methyl-octanoyl-ACPmalonyl-[acyl-carrier-protein] C-acyltransferase (decarboxylating) | 6-methyl-octanoyl-ACP + H+ + Malonyl-[acyl-carrier protein] => 8-methyl-3-oxo-decanoyl-ACP + acyl carrier protein + CO2 | cytosol | 2.3.1.41 | HMPREF9381_RS02915 and HMPREF9381_RS02890 | -
3OAR8M10: 8-methyl-3-oxo-decanoyl-ACPNADP+ oxidoreductase | 8-methyl-3-oxo-decanoyl-ACP + H+ + NADPH <=> 8-methyl-3-hydroxy-decanoyl-ACP + NADP+ | cytosol | 1.1.1.100 | HMPREF9381_RS02910 | -
3HAD8M10: 8-methyl-3-hydroxy-decanoyl-ACP hydro-lyase | 8-methyl-3-hydroxy-decanoyl-ACP => 8-methyl-trans-dec-2-enoyl-ACP + H2O | cytosol | 4.2.1.59 | - | -
EAR8M10: 8mtdec2eACP[c][e]:nad[c]P+ oxidoreductase (A-specific) | 8-methyl-trans-dec-2-enoyl-ACP + H+ + NADPH => 8-methyl-decanoyl-ACP + NADP+ | cytosol | 1.3.1.10 | - | -
3OAS8M10: 8-methyl-decanoyl-ACPmalonyl-[acyl-carrier-protein] C-acyltransferase (decarboxylating) | 8-methyl-decanoyl-ACP + H+ + Malonyl-[acyl-carrier protein] => 10-methyl-3-oxo-dodecanoyl-ACP + acyl carrier protein + CO2 | cytosol | 2.3.1.41 | HMPREF9381_RS02915 and HMPREF9381_RS02890 | -
3OAR10M12: 10-methyl-3-oxo-dodecanoyl-ACPNADP+ oxidoreductase | 10-methyl-3-oxo-dodecanoyl-ACP + H+ + NADPH <=> 10-methyl-3-hydroxy-dodecanoyl-ACP + NADP+ | cytosol | 1.1.1.100 | HMPREF9381_RS02910 | -
3HAD10M12: 10-methyl-3-hydroxy-dodecanoyl-ACP hydro-lyase | 10-methyl-3-hydroxy-dodecanoyl-ACP => 10-methyl-trans-dodec-2-enoyl-ACP + H2O | cytosol | 4.2.1.59 | - | -
EAR10M12: 10mtddec2eACP[c][e]:nad[c]P+ oxidoreductase (A-specific) | 10-methyl-trans-dodec-2-enoyl-ACP + H+ + NADPH => 10-methyl-dodecanoyl-ACP + NADP+ | cytosol | 1.3.1.10 | - | -
3OAS10M12: 10-methyl-dodecanoyl-ACPmalonyl-[acyl-carrier-protein] C-acyltransferase (decarboxylating) | 10-methyl-dodecanoyl-ACP + H+ + Malonyl-[acyl-carrier protein] => 12-methyl-3-oxo-tetra-decanoyl-ACP + acyl carrier protein + CO2 | cytosol | 2.3.1.41 | HMPREF9381_RS02890 and HMPREF9381_RS02915 | -
3OAR12M14: 12-methyl-3-oxo-tetra-decanoyl-ACPNADP+ oxidoreductase | 12-methyl-3-oxo-tetra-decanoyl-ACP + H+ + NADPH <=> 12-methyl-3-hydroxy-tetra-decanoyl-ACP + NADP+ | cytosol | 1.1.1.100 | HMPREF9381_RS02910 | -
3HAD12M14: 12-methyl-3-hydroxy-tetra-decanoyl-ACP hydro-lyase | 12-methyl-3-hydroxy-tetra-decanoyl-ACP => 12-methyl-trans-tetra-dec-2-enoyl-ACP + H2O | cytosol | 4.2.1.59 | - | -
EAR12M14: 12mtmrs2eACP[c][e]:nad[c]P+ oxidoreductase (A-specific) | 12-methyl-trans-tetra-dec-2-enoyl-ACP + H+ + NADPH => 12-methyl-tetra-decanoyl-ACP + NADP+ | cytosol | 1.3.1.10 | - | -
3OAS12M14: 12-methyl-tetra-decanoyl-ACPmalonyl-[acyl-carrier-protein] C-acyltransferase (decarboxylating) | 12-methyl-tetra-decanoyl-ACP + H+ + Malonyl-[acyl-carrier protein] => 14-methyl-3-oxo-hexa-decanoyl-ACP + acyl carrier protein + CO2 | cytosol | 2.3.1.41 | HMPREF9381_RS02890 and HMPREF9381_RS02915 | -
3OAR14M16: 14-methyl-3-oxo-hexa-decanoyl-ACPNADP+ oxidoreductase | 14-methyl-3-oxo-hexa-decanoyl-ACP + H+ + NADPH <=> 14-methyl-3-hydroxy-hexa-decanoyl-ACP + NADP+ | cytosol | 1.1.1.100 | HMPREF9381_RS02910 | -
3HAD14M16: 14-methyl-3-hydroxy-hexa-decanoyl-ACP hydro-lyase | 14-methyl-3-hydroxy-hexa-decanoyl-ACP => 14-methyl-trans-hexa-dec-2-enoyl-ACP + H2O | cytosol | 4.2.1.59 | - | -
EAR14M16: 14mtpalm2eACP[c][e]:nad[c]P+ oxidoreductase (A-specific) | 14-methyl-trans-hexa-dec-2-enoyl-ACP + H+ + NADPH => 14-methyl-hexa-decanoyl-ACP + NADP+ | cytosol | 1.3.1.10 | - | -
3OAS4M5: 4-methyl-pentanoyl-ACPmalonyl-[acyl-carrier-protein] C-acyltransferase (decarboxylating) | 4-methyl-pentanoyl-ACP + H+ + Malonyl-[acyl-carrier protein] => 6-methyl-3-oxo-heptanoyl-ACP + acyl carrier protein + CO2 | cytosol | 2.3.1.41 | HMPREF9381_RS02915 and HMPREF9381_RS02890 | -
3OAR6M7: 6-methyl-3-oxo-heptanoyl-ACPNADP+ oxidoreductase | 6-methyl-3-oxo-heptanoyl-ACP + H+ + NADPH <=> 6-methyl-3-hydroxy-heptanoyl-ACP + NADP+ | cytosol | 1.1.1.100 | HMPREF9381_RS02910 | -
3OAS6M7: 6-methyl-heptanoyl-ACPmalonyl-[acyl-carrier-protein] C-acyltransferase (decarboxylating) | 6-methyl-heptanoyl-ACP + H+ + Malonyl-[acyl-carrier protein] => 8-methyl-3-oxo-nonanoyl-ACP + acyl carrier protein + CO2 | cytosol | 2.3.1.41 | HMPREF9381_RS02890 and HMPREF9381_RS02915 | -
3OAR8M9: 8-methyl-3-oxo-nonanoyl-ACPNADP+ oxidoreductase | 8-methyl-3-oxo-nonanoyl-ACP + H+ + NADPH <=> 8-methyl-3-hydroxy-nonanoyl-ACP + NADP+ | cytosol | 1.1.1.100 | HMPREF9381_RS02910 | -
3OAS8M9: 8-methyl-nonanoyl-ACPmalonyl-[acyl-carrier-protein] C-acyltransferase (decarboxylating) | 8-methyl-nonanoyl-ACP + H+ + Malonyl-[acyl-carrier protein] => 10-methyl-3-oxo-undecanoyl-ACP + acyl carrier protein + CO2 | cytosol | 2.3.1.41 | HMPREF9381_RS02915 and HMPREF9381_RS02890 | -
3OAR10M11: 10-methyl-3-oxo-undecanoyl-ACPNADP+ oxidoreductase | 10-methyl-3-oxo-undecanoyl-ACP + H+ + NADPH <=> 10-methyl-3-hydroxy-undecanoyl-ACP + NADP+ | cytosol | 1.1.1.100 | HMPREF9381_RS02910 | -
ECOAH1: 3-hydroxyacyl-CoA dehydratase (3-hydroxybutanoyl-CoA) | (S)-3-hydroxybutanoyl-CoA(4-) <=> crotonoyl-CoA(4-) + H2O | cytosol | 4.2.1.17 | WP_002902458.1 | -
ECOAH12: 3-hydroxyacyl-CoA dehydratase (3-hydroxyisobutyryl-CoA) | 2-Methylprop-2-enoyl-CoA + H2O => (S)-3-Hydroxyisobutyryl-CoA | cytosol | 4.2.1.17 | WP_002902458.1 | -
ECOAH3: 3-hydroxyacyl-CoA dehydratase (3-hydroxyoctanoyl-CoA) | (S)-3-Hydroxyoctanoyl-CoA <=> H2O + trans-Oct-2-enoyl-CoA | cytosol | 4.2.1.17 | WP_002902458.1 | -
ACOAD3rev: acyl-CoA dehydrogenase (octanoyl-CoA), reversed | H+ + NADH + trans-Oct-2-enoyl-CoA => NAD+ + Octanoyl-CoA (n-C8:0CoA) | cytosol | 1.3.8.7, 1.3.8.8 | HMPREF9381_RS02950 | -
ECOAH4: 3-hydroxyacyl-CoA dehydratase (3-hydroxydecanoyl-CoA) | (S)-3-Hydroxydecanoyl-CoA <=> trans-Dec-2-enoyl-CoA + H2O | cytosol | 4.2.1.17 | WP_002902458.1 | -
ACOAD4rev: acyl-CoA dehydrogenase (decanoyl-CoA), reversed | trans-Dec-2-enoyl-CoA + H+ + NADH => Decanoyl-CoA (n-C10:0CoA) + NAD+ | cytosol | 1.3.8.7, 1.3.8.8 | HMPREF9381_RS02950 | -
ECOAH5: 3-hydroxyacyl-CoA dehydratase (3-hydroxydodecanoyl-CoA) | (S)-3-Hydroxydodecanoyl-CoA <=> trans-Dodec-2-enoyl-CoA + H2O | cytosol | 4.2.1.17 | WP_002902458.1 | -
ACOAD5rev: acyl-CoA dehydrogenase (dodecanoyl-CoA), reversed | trans-Dodec-2-enoyl-CoA + H+ + NADH => Dodecanoyl-CoA (n-C12:0CoA) + NAD+ | cytosol | 1.3.8.7, 1.3.8.8 | HMPREF9381_RS02950 | -
ECOAH6: 3-hydroxyacyl-CoA dehydratase (3-hydroxytetradecanoyl-CoA) | (S)-3-Hydroxytetradecanoyl-CoA <=> H2O + trans-Tetradec-2-enoyl-CoA | cytosol | 4.2.1.17 | WP_002902458.1 | -
ACOAD6rev: acyl-CoA dehydrogenase (tetradecanoyl-CoA), reversed | H+ + NADH + trans-Tetradec-2-enoyl-CoA => NAD+ + Tetradecanoyl-CoA (n-C14:0CoA) | cytosol | 1.3.8.7, 1.3.8.8 | HMPREF9381_RS02950 | -
ECOAH7: 3-hydroxyacyl-CoA dehydratase (3-hydroxyhexadecanoyl-CoA) | (S)-3-Hydroxyhexadecanoyl-CoA <=> H2O + trans-Hexadec-2-enoyl-CoA | cytosol | 4.2.1.17 | WP_002902458.1 | -
ACOAD7i: acyl-CoA dehydrogenase (hexadecanoyl-CoA), irreversible | H+ + trans-Hexadec-2-enoyl-CoA + NADH => NAD+ + Palmitoyl-CoA (n-C16:0CoA) | cytosol | 1.3.8.7, 1.3.8.8 | HMPREF9381_RS02950 | -
ECOAH9: 2-Methylprop-2-enoyl-CoA (2-Methylbut-2-enoyl-CoA) | 2-methylcrotonoyl-CoA(4-) + H2O <=> (2S,3S)-3-hydroxy-2-methylbutanoyl-CoA(4-) | cytosol | 4.2.1.17 | WP_002902458.1 | -
KAS14: beta-ketoacyl-ACP synthase | Acetyl-ACP + H+ + Malonyl-[acyl-carrier protein] => acyl carrier protein + Acetoacetyl-ACP + CO2 | cytosol | 2.3.1.41 | HMPREF9381_RS02890 and HMPREF9381_RS02915 | -
3OAR40: 3-oxoacyl-[acyl-carrier-protein] reductase (n-C4:0) | Acetoacetyl-ACP + H+ + NADPH <=> (3R)-3-Hydroxyacyl-[acyl-carrier protein] + NADP+ | cytosol | 1.1.1.100 | HMPREF9381_RS02910 | -
3HAD40: 3-hydroxyacyl-[acyl-carrier-protein] dehydratase (n-C4:0) | (3R)-3-Hydroxyacyl-[acyl-carrier protein] => But-2-enoyl-[acyl-carrier protein] + H2O | cytosol | 4.2.1.59 | - | -
EAR40x: enoyl-[acyl-carrier-protein] reductase (NADH) (n-C4:0) | But-2-enoyl-[acyl-carrier protein] + H+ + NADH => Butyryl-ACP (n-C4:0ACP) + NAD+ | cytosol | 1.3.1.9 | - | -
3OAS60: 3-oxoacyl-[acyl-carrier-protein] synthase (n-C6:0) | Butyryl-ACP (n-C4:0ACP) + H+ + Malonyl-[acyl-carrier protein] => 3-Oxohexanoyl-[acyl-carrier protein] + acyl carrier protein + CO2 | cytosol | 2.3.1.41 | HMPREF9381_RS02890 and HMPREF9381_RS02915 | -
3OAR60: 3-oxoacyl-[acyl-carrier-protein] reductase (n-C6:0) | 3-Oxohexanoyl-[acyl-carrier protein] + H+ + NADPH <=> (R)-3-Hydroxyhexanoyl-[acyl-carrier protein] + NADP+ | cytosol | 1.1.1.100 | HMPREF9381_RS02910 | -
3HAD60: 3-hydroxyacyl-[acyl-carrier-protein] dehydratase (n-C6:0) | (R)-3-Hydroxyhexanoyl-[acyl-carrier protein] => H2O + trans-Hex-2-enoyl-[acyl-carrier protein] | cytosol | 4.2.1.59 | - | -
EAR60x: enoyl-[acyl-carrier-protein] reductase (NADH) (n-C6:0) | H+ + NADH + trans-Hex-2-enoyl-[acyl-carrier protein] => Hexanoyl-ACP (n-C6:0ACP) + NAD+ | cytosol | 1.3.1.9 | - | -
3OAS80: 3-oxoacyl-[acyl-carrier-protein] synthase (n-C8:0) | H+ + Hexanoyl-ACP (n-C6:0ACP) + Malonyl-[acyl-carrier protein] => 3-Oxooctanoyl-[acyl-carrier protein] + acyl carrier protein + CO2 | cytosol | 2.3.1.41 | HMPREF9381_RS02890 and HMPREF9381_RS02915 | -
3OAR80: 3-oxoacyl-[acyl-carrier-protein] reductase (n-C8:0) | 3-Oxooctanoyl-[acyl-carrier protein] + H+ + NADPH <=> (R)-3-Hydroxyoctanoyl-[acyl-carrier protein] + NADP+ | cytosol | 1.1.1.100 | HMPREF9381_RS02910 | -
3HAD80: 3-hydroxyacyl-[acyl-carrier-protein] dehydratase (n-C8:0) | (R)-3-Hydroxyoctanoyl-[acyl-carrier protein] => H2O + trans-Oct-2-enoyl-[acyl-carrier protein] | cytosol | 4.2.1.59 | - | -
EAR80x: enoyl-[acyl-carrier-protein] reductase (NADH) (n-C8:0) | H+ + NADH + trans-Oct-2-enoyl-[acyl-carrier protein] => NAD+ + Octanoyl-ACP (n-C8:0ACP) | cytosol | 1.3.1.9 | - | -
3OAS100: 3-oxoacyl-[acyl-carrier-protein] synthase (n-C10:0) | H+ + Malonyl-[acyl-carrier protein] + Octanoyl-ACP (n-C8:0ACP) => 3-Oxodecanoyl-[acyl-carrier protein] + acyl carrier protein + CO2 | cytosol | 2.3.1.41 | HMPREF9381_RS02890 and HMPREF9381_RS02915 | -
3OAR100: 3-oxoacyl-[acyl-carrier-protein] reductase (n-C10:0) | 3-Oxodecanoyl-[acyl-carrier protein] + H+ + NADPH <=> (R)-3-Hydroxydecanoyl-[acyl-carrier protein] + NADP+ | cytosol | 1.1.1.100 | HMPREF9381_RS02910 | -
3HAD100: 3-hydroxyacyl-[acyl-carrier-protein] dehydratase (n-C10:0) | (R)-3-Hydroxydecanoyl-[acyl-carrier protein] => H2O + trans-Dec-2-enoyl-[acyl-carrier protein] | cytosol | 4.2.1.59 | - | -
EAR100x: enoyl-[acyl-carrier-protein] reductase (NADH) (n-C10:0) | H+ + NADH + trans-Dec-2-enoyl-[acyl-carrier protein] => Decanoyl-ACP (n-C10:0ACP) + NAD+ | cytosol | 1.3.1.9 | - | -
3OAS120: 3-oxoacyl-[acyl-carrier-protein] synthase (n-C12:0) | Decanoyl-ACP (n-C10:0ACP) + H+ + Malonyl-[acyl-carrier protein] => 3-Oxododecanoyl-[acyl-carrier protein] + acyl carrier protein + CO2 | cytosol | 2.3.1.41 | HMPREF9381_RS02890 and HMPREF9381_RS02915 | -
3OAR120: 3-oxoacyl-[acyl-carrier-protein] reductase (n-C12:0) | 3-Oxododecanoyl-[acyl-carrier protein] + H+ + NADPH <=> (R)-3-Hydroxydodecanoyl-[acyl-carrier protein] + NADP+ | cytosol | 1.1.1.100 | HMPREF9381_RS02910 | -
3HAD120: 3-hydroxyacyl-[acyl-carrier-protein] dehydratase (n-C12:0) | (R)-3-Hydroxydodecanoyl-[acyl-carrier protein] => H2O + trans-Dodec-2-enoyl-[acyl-carrier protein] | cytosol | 4.2.1.59 | - | -
EAR120x: enoyl-[acyl-carrier-protein] reductase (NADH) (n-C12:0) | H+ + NADH + trans-Dodec-2-enoyl-[acyl-carrier protein] => Dodecanoyl-ACP (n-C12:0ACP) + NAD+ | cytosol | 1.3.1.9 | - | -
3OAS140: 3-oxoacyl-[acyl-carrier-protein] synthase (n-C14:0) | Dodecanoyl-ACP (n-C12:0ACP) + H+ + Malonyl-[acyl-carrier protein] => 3-Oxotetradecanoyl-[acyl-carrier protein] + acyl carrier protein + CO2 | cytosol | 2.3.1.41 | HMPREF9381_RS02890 and HMPREF9381_RS02915 | -
3OAR140: 3-oxoacyl-[acyl-carrier-protein] reductase (n-C14:0) | 3-Oxotetradecanoyl-[acyl-carrier protein] + H+ + NADPH <=> (R)-3-Hydroxytetradecanoyl-[acyl-carrier protein] + NADP+ | cytosol | 1.1.1.100 | HMPREF9381_RS02910 | -
3HAD140: 3-hydroxyacyl-[acyl-carrier-protein] dehydratase (n-C14:0) | (R)-3-Hydroxytetradecanoyl-[acyl-carrier protein] => H2O + trans-Tetradec-2-enoyl-[acyl-carrier protein] | cytosol | 4.2.1.59 | - | -
EAR140x: enoyl-[acyl-carrier-protein] reductase (NADH) (n-C14:0) | H+ + NADH + trans-Tetradec-2-enoyl-[acyl-carrier protein] => Myristoyl-ACP (n-C14:0ACP) + NAD+ | cytosol | 1.3.1.9 | - | -
3OAS160: 3-oxoacyl-[acyl-carrier-protein] synthase (n-C16:0) | H+ + Malonyl-[acyl-carrier protein] + Myristoyl-ACP (n-C14:0ACP) => 3-Oxohexadecanoyl-[acyl-carrier protein] + acyl carrier protein + CO2 | cytosol | 2.3.1.41 | HMPREF9381_RS02915 and HMPREF9381_RS02890 | -
3OAR160: 3-oxoacyl-[acyl-carrier-protein] reductase (n-C16:0) | 3-Oxohexadecanoyl-[acyl-carrier protein] + H+ + NADPH <=> R-3-hydroxypalmitoyl-[acyl-carrier protein] + NADP+ | cytosol | 1.1.1.100 | HMPREF9381_RS02910 | -
3HAD160: 3-hydroxyacyl-[acyl-carrier-protein] dehydratase (n-C16:0) | R-3-hydroxypalmitoyl-[acyl-carrier protein] => H2O + trans-Hexadec-2-enoyl-[acyl-carrier protein] | cytosol | 4.2.1.59 | - | -
EAR160x: enoyl-[acyl-carrier-protein] reductase (NADH) (n-C16:0) | H+ + NADH + trans-Hexadec-2-enoyl-[acyl-carrier protein] => NAD+ + Palmitoyl-ACP (n-C16:0ACP) | cytosol | 1.3.1.9 | - | -
3OAS180: 3-oxoacyl-[acyl-carrier-protein] synthase (n-C18:0) | H+ + Malonyl-[acyl-carrier protein] + Palmitoyl-ACP (n-C16:0ACP) => 3-Oxooctadecanoyl-[acyl-carrier protein] + acyl carrier protein + CO2 | cytosol | 2.3.1.41 | HMPREF9381_RS02915 and HMPREF9381_RS02890 | -
3OAR180: 3-oxoacyl-[acyl-carrier-protein] reductase (n-C18:0) | 3-Oxooctadecanoyl-[acyl-carrier protein] + H+ + NADPH <=> (R)-3-Hydroxyoctadecanoyl-[acyl-carrier protein] + NADP+ | cytosol | 1.1.1.100 | HMPREF9381_RS02910 | -
3HAD180: 3-hydroxyacyl-[acyl-carrier-protein] dehydratase (n-C18:0) | (R)-3-Hydroxyoctadecanoyl-[acyl-carrier protein] => H2O + trans-octadec-2-enoyl-[acyl-carrier protein] | cytosol | 4.2.1.59 | - | -
EAR180x: enoyl-[acyl-carrier-protein] reductase (NADH) (n-C18:0) | H+ + NADH + trans-octadec-2-enoyl-[acyl-carrier protein] => NAD+ + Octadecanoyl-ACP (n-C18:0ACP) | cytosol | 1.3.1.9 | - | -